One subsystem of Path2Models BMID000000142197, a genome-scale metabolic model of Helicobacter pylori OK113: 2 reactions and 1 gene.
The model assigns no subsystems; reactions are grouped by the KEGG pathway of their KEGG reaction, so a group may be only a fragment of its pathway. Arrows are two-way because the pipeline did not curate directions.

1. 2-phenylacetamide amidohydrolase, EC 3.5.1.4
   H(+) + H2O + 2-phenylacetamide <-> H(+) + NH4(+) + phenylacetate  (intracellular)
   Genes: HPOK113_0303

2. R05551, EC 3.5.1.4, 3.5.1.49
   H2O + acrylamide <-> acrylate + NH4(+)  (intracellular)
   Genes: HPOK113_0303

Subsystem: Styrene degradation